One subsystem of AGORA2 Staphylococcus epidermidis BCM HMP0060, a genome-scale metabolic model of Staphylococcus epidermidis BCM HMP0060, version 2.01: 13 reactions and 6 genes.

reaction | equation | compartment | EC | gene rule | PMID
Maltodextrin glucosidase (dextrin) | Dextrin + 5 H2O → 6 D-glucose | cytosol | 3.2.1.20 | WP_002439997.1 | -
Sucrose:sucrose 1F-beta-D-fructosyltransferase | 2 Sucrose ⇌ 1F-beta-D-Fructosylsucrose + D-glucose | cytosol | - | EQW00_RS04735 [WP_001830368.1] or HMPREF0789_RS01405 | -
beta-fructofuranosidase | H2O + Sucrose 6-phosphate → D-Fructose + D-Glucose 6-phosphate | cytosol | 3.2.1.26 | - | -
3 phospho D glyceroyl phosphate alpha D glucose 1 phosphate 6 phosphotransferase | 3-Phospho-D-glyceroyl phosphate + D-Glucose 1-phosphate ⇌ 3-Phospho-D-glycerate + Alpha-D-Glucose 1,6-bisphosphate | cytosol | - | HMPREF0789_RS02370 | -
Isomaltose 6-alpha-D-glucanohydrolase | H2O + Isomaltose, Brachiose → 2 D-glucose | cytosol | 3.2.1.10 | WP_002439997.1 | -
maltose-6-phosphate hydrolase | H2O + Maltose 6-phosphate → D-Glucose 6-phosphate + D-glucose | cytosol | 3.2.1.122 | - | -
Maltodextrin glucosidase (maltoheptaose) | H2O + maltoheptaose → D-glucose + Maltohexaose | cytosol | 3.2.1.1 | WP_002439997.1 | -
Maltodextrin glucosidase (maltohexaose) | H2O + Maltohexaose → D-glucose + maltopentaose | cytosol | 3.2.1.1 | WP_002439997.1 | -
Maltodextrin glucosidase (maltopentaose) | H2O + maltopentaose → D-glucose + Maltotetraose | cytosol | 3.2.1.1 | WP_002439997.1 | -
Maltodextrin glucosidase (maltotetraose) | H2O + Maltotetraose → D-glucose + maltotriose | cytosol | 3.2.1.1 | WP_002439997.1 | -
Maltodextrin Glucosidase (Maltotriose) | H2O + maltotriose → D-glucose + Maltose | cytosol | 3.2.1.20 | WP_002439997.1 | -
Alpha-Glucosidase | H2O + Maltose → 2 D-glucose | cytosol | 3.2.1.20 | WP_002439997.1 or HMPREF0789_RS03190 | -
maltose O-acetyltransferase | Acetyl-CoA + Maltose ⇌ Acetyl-maltose + CoA | cytosol | 2.3.1.79 | HMPREF0789_RS00145 | -

Genes: WP_002439997.1, HMPREF0789_RS02370, HMPREF0789_RS03190, HMPREF0789_RS00145, EQW00_RS04735, HMPREF0789_RS01405

Subsystem: Starch and sucrose metabolism